One subsystem of GCF_009874155.1 (pascalaldo/bigg_models_data), a genome-scale metabolic model of an organism or community that the file does not name: 3 reactions and 4 genes.
The model file names no subsystems; reactions are grouped by the subsystem or pathway that their identifiers have in BiGG, VMH, KEGG or MetaCyc, so a group may be only a fragment of its pathway.

reaction | equation | compartment | EC | gene rule | PMID
CO2FO | Carbon monoxide + Oxidized ferredoxin + H2O => CO2 + Reduced ferredoxin + 2 H+ | cytosol | - | CLOINNGCF_009874155_07360 | -
FNRR3 | Oxidized ferredoxin + Hydrogen => Reduced ferredoxin + 2 H+ | cytosol | - | CLOINNGCF_009874155_13925 or CLOINNGCF_009874155_19375 | -
NADH dehydrogenase (ubiquinone-8 & 3.5 protons) | 4.5 H+ [cytosol] + Nicotinamide adenine dinucleotide - reduced [cytosol] + Ubiquinone-8 [cytosol] => 3.5 H+ [extracellular space] + Nicotinamide adenine dinucleotide [cytosol] + Ubiquinol-8 [cytosol] | several | 1.6.5.3 | CLOINNGCF_009874155_20255 | -

Subsystem: Oxidoreduction of electron transfer metabolites